66370.0 (lanl/friendlyNets): Transport
Organism: Streptomyces flaveus
145 reactions and 375 genes.
The model file names no subsystems; reactions are grouped by the subsystem or pathway that their identifiers have in BiGG, VMH, KEGG or MetaCyc, so a group may be only a fragment of its pathway.

1. Transport of dicarboxylates, extracellular, EC 2.A.56.-.-
   H+ [extracellular space] + Fumarate [extracellular space] ⇌ Fumarate [cytosol] + H+ [cytosol]
   Genes: GGK50956.1

2. hydrogenase (ubiquinone-8: 2 protons) (periplasm), EC 1.18.99.1
   H2 [cytosol] + Ubiquinone-8 [cytosol] + 2 H+ [cytosol] → Ubiquinol-8 [cytosol] + 2 H+ [extracellular space]
   Genes: GGK65101.1 or GGK96023.1

3. Transport of succinate, extracellular, EC 2.A.56.-.-
   Succinate [extracellular space] + H+ [extracellular space] ⇌ Succinate [cytosol] + H+ [cytosol]
   Genes: GGK50956.1

4. L-methionine R-oxide transport via ABC system
   L-methionine R-oxide [extracellular space] + H2O [cytosol] + ATP [cytosol] → L-methionine R-oxide [cytosol] + ADP [cytosol] + Phosphate [cytosol] + H+ [cytosol]
   Genes: GGK81253.1 and GGK81249.1

5. Lead (Pb+2) ABC transporter
   Pb [cytosol] + H2O [cytosol] + ATP [cytosol] → Pb [extracellular space] + ADP [cytosol] + Phosphate [cytosol] + H+ [cytosol]
   Genes: GGL14861.1 or GGK95894.1 or GGL07022.1 or GGK91823.1 or GGL18376.1 or GGL14848.1 or GGK95897.1 or GGL16446.1 or GGK51882.1 or GGK88668.1 or GGL16455.1 or GGK47079.1 or GGK51767.1

6. D-xylose transport via ABC system
   Xylose [extracellular space] + H2O [cytosol] + ATP [cytosol] → Xylose [cytosol] + ADP [cytosol] + Phosphate [cytosol] + H+ [cytosol]
   Genes: GGK85334.1 or GGK85363.1 or GGK85341.1

7. arsenobetaine transport in via proton symport
   ARSENOBETAINE [extracellular space] + H+ [extracellular space] ⇌ ARSENOBETAINE [cytosol] + H+ [cytosol]
   Genes: GGK59120.1 or GGK87427.1

8. oligopeptide-transporting ATPase, EC 3.6.3.23, 3.A.1.5.-
   L-alanylglycine [extracellular space] + H2O [cytosol] + ATP [cytosol] → L-alanylglycine [cytosol] + ADP [cytosol] + Phosphate [cytosol] + H+ [cytosol]
   Genes: GGL14591.1 or GGK85492.1 or GGK59931.1 or GGK61643.1

9. Dipeptide transport via ABC system (ala-thr), EC 3.A.1.5.-
   ala-L-Thr-L [extracellular space] + H2O [cytosol] + ATP [cytosol] → ala-L-Thr-L [cytosol] + ADP [cytosol] + Phosphate [cytosol] + H+ [cytosol]
   Genes: GGL14591.1 or GGK85492.1 or GGK59931.1 or GGK61643.1

10. phosphate ABC transporter permease protein
   PPi [cytosol] + H+ [cytosol] → PPi [extracellular space] + H+ [extracellular space]
   Genes: GGK91387.1 or GGK86696.1

11. Dipeptide transport via ABC system (ala-glu), EC 3.A.1.5.-
   ala-L-glu-L [extracellular space] + H2O [cytosol] + ATP [cytosol] → ala-L-glu-L [cytosol] + ADP [cytosol] + Phosphate [cytosol] + H+ [cytosol]
   Genes: GGL14591.1 or GGK85492.1 or GGK59931.1 or GGK61643.1

12. salicin transport via PEP:Pyr PTS
   Phosphoenolpyruvate [cytosol] + Salicin [extracellular space] ⇌ Salicin-6P [cytosol] + Pyruvate [cytosol]
   Genes: GGL00072.1

13. D-glucosamine transport via PEP:Pyr PTS
   GLUM [extracellular space] + Phosphoenolpyruvate [cytosol] ⇌ D-Glucosamine phosphate [cytosol] + Pyruvate [cytosol]
   Genes: GGL00072.1

14. D-fructose transport via PEP:Pyr PTS
   D-Fructose [extracellular space] + Phosphoenolpyruvate [cytosol] ⇌ D-fructose-1-phosphate [cytosol] + Pyruvate [cytosol]
   Genes: GGL13917.1 or GGL13917.1 or GGL00072.1 or GGL13917.1

15. mannitol transport via PEP:Pyr PTS
   D-Mannitol [extracellular space] + Phosphoenolpyruvate [cytosol] ⇌ D-mannitol-1-phosphate [cytosol] + Pyruvate [cytosol]
   Genes: GGL00072.1

16. maltose transport via PEP:Pyr PTS
   Maltose [extracellular space] + Phosphoenolpyruvate [cytosol] ⇌ maltose-6-phosphate [cytosol] + Pyruvate [cytosol]
   Genes: GGL00072.1

17. sucrose transport via PEP:Pyr PTS
   Sucrose [extracellular space] + Phosphoenolpyruvate [cytosol] ⇌ 6-Phosphosucrose [cytosol] + Pyruvate [cytosol]
   Genes: GGL00072.1

18. Galactitol transport via PEP:Pyr PTS
   Dulcose [extracellular space] + Phosphoenolpyruvate [cytosol] ⇌ Galactitol 1-phosphate [cytosol] + Pyruvate [cytosol]
   Genes: GGL00072.1

19. N-Acetyl-D-glucosamine transport via PEP:Pyr PTS
   N-Acetyl-D-glucosamine [extracellular space] + Phosphoenolpyruvate [cytosol] ⇌ Pyruvate [cytosol] + N-Acetyl-D-glucosamine 6-phosphate [cytosol]
   Genes: GGL00072.1

20. arbutin transport via PEP:Pyr PTS
   Ursin [extracellular space] + Phosphoenolpyruvate [cytosol] ⇌ Arbutin-6P [cytosol] + Pyruvate [cytosol]
   Genes: GGL00072.1

21. D-sorbitol transport via PEP:Pyr PTS (periplasm)
   Sorbitol [extracellular space] + Phosphoenolpyruvate [cytosol] ⇌ Sorbitol 6-phosphate [cytosol] + Pyruvate [cytosol]
   Genes: GGL00072.1

22. D-mannose transport via PEP:Pyr PTS
   D-Mannose [extracellular space] + Phosphoenolpyruvate [cytosol] ⇌ D-mannose-6-phosphate [cytosol] + Pyruvate [cytosol]
   Genes: GGL00072.1

23. D-glucose transport via PEP:Pyr PTS
   D-Glucose [extracellular space] + Phosphoenolpyruvate [cytosol] ⇌ Pyruvate [cytosol] + D-glucose-6-phosphate [cytosol]
   Genes: GGL00072.1 or GGK89234.1

24. trehalose transport via PEP:Pyr PTS
   TRHL [extracellular space] + Phosphoenolpyruvate [cytosol] ⇌ Pyruvate [cytosol] + Trehalose 6-phosphate [cytosol]
   Genes: GGL00072.1

25. Cadmium-translocating P-type ATPase, EC 3.6.3.3, 3.6.3.46, 3.A.3.-.-
   Cd2+ [cytosol] + H2O [cytosol] + ATP [cytosol] → Cd2+ [extracellular space] + ADP [cytosol] + Phosphate [cytosol] + H+ [cytosol]
   Genes: GGL14861.1 or GGK95894.1 or GGL07022.1 or GGK91823.1 or GGL18376.1 or GGL14848.1 or GGK95897.1 or GGL16446.1 or GGK51882.1 or GGK88668.1 or GGL16455.1 or GGK47079.1 or GGK51767.1

26. cadminum transport out via antiport
   H+ [extracellular space] + K+ [extracellular space] + Cd2+ [cytosol] ⇌ H+ [cytosol] + K+ [cytosol] + Cd2+ [extracellular space]
   Genes: GGK92518.1 or GGK76855.1

27. ATP phosphohydrolase (disaccharide-importing), EC 3.6.3.18
   LACT [extracellular space] + H2O [cytosol] + ATP [cytosol] → ADP [cytosol] + Phosphate [cytosol] + H+ [cytosol] + LACT [cytosol]
   Genes: (GGK81080.1 or GGK79921.1) and GGK81084.1 and (GGK81068.1 or GGK79926.1)

28. Cob(1)alamin transport via ABC system (periplasm), EC 3.6.3.33
   Cbl [extracellular space] + H2O [cytosol] + ATP [cytosol] → Cbl [cytosol] + ADP [cytosol] + Phosphate [cytosol] + H+ [cytosol]
   Genes: GGK51849.1

29. ATP phosphohydrolase (glycerol-3-phosphate-importing), EC 3.6.3.20, 7.6.2.j
   Glycerol-3-phosphate [extracellular space] + H2O [cytosol] + ATP [cytosol] → ADP [cytosol] + Phosphate [cytosol] + H+ [cytosol] + Glycerol-3-phosphate [cytosol]
   Genes: GGK79915.1

30. H2Ot5
   H2O [cytosol] → H2O [extracellular space]
   Genes: GGL08020.1 or GGK52027.1

31. Urea-ABC transport
   Urea [extracellular space] + H2O [cytosol] + ATP [cytosol] → Urea [cytosol] + ADP [cytosol] + Phosphate [cytosol] + H+ [cytosol]
   Genes: GGK92971.1 or GGK92983.1 or GGK92986.1 or GGK92979.1 or GGK92974.1

32. NAD(P) transhydrogenase (periplasm), EC 1.6.1.1
   NADH [cytosol] + NADP [cytosol] + 2 H+ [extracellular space] ⇌ NAD [cytosol] + NADPH [cytosol] + 2 H+ [cytosol]
   Genes: GGK95698.1 or GGK91753.1 or GGK95700.1 or GGK95690.1

33. nonpolar-amino-acid-transporting ATPase, EC 3.6.3.22
   L-Leucine [extracellular space] + H2O [cytosol] + ATP [cytosol] → L-Leucine [cytosol] + ADP [cytosol] + Phosphate [cytosol] + H+ [cytosol]
   Genes: GGL13117.1 or GGK57918.1 or GGK75441.1 or GGK59539.1 or GGK70167.1 or GGK57923.1 or GGK70150.1 or GGK77248.1 or GGL15628.1 or GGK96347.1 or GGK57889.1 or GGL13105.1 or GGK75460.1 or GGK76961.1 or GGK75438.1 or GGK57909.1 or GGL13123.1 or GGK59539.1 or GGK70152.1 or GGK57895.1 or GGK76953.1 or GGL13109.1 or GGL15631.1 or GGK59546.1 or GGK77251.1 or GGK70158.1 or GGL07574.1 or GGK59549.1 or GGK85506.1 or GGK85498.1 or GGK75444.1 or GGL07572.1 or GGK96363.1 or GGL18148.1 or GGK76996.1

34. L-idonate transport via proton symport, reversible (periplasm), EC 3.6.3.-
   L-Idonate [extracellular space] + H+ [extracellular space] ⇌ L-Idonate [cytosol] + H+ [cytosol]
   Genes: GGK82600.1

35. oligopeptide-transporting ATPase, EC 3.6.3.23, 3.A.1.5.-
   Cys-Gly [extracellular space] + H2O [cytosol] + ATP [cytosol] → Cys-Gly [cytosol] + ADP [cytosol] + Phosphate [cytosol] + H+ [cytosol]
   Genes: GGK92181.1 or GGL14591.1 or GGK92189.1 or GGK84602.1 or GGK61406.1 or GGK85492.1 or GGK59931.1 or GGK53884.1 or GGK84599.1 or GGK61643.1 or GGK92677.1

36. D-gluconate transport via proton symport, reversible
   GLCN [extracellular space] + H+ [extracellular space] ⇌ H+ [cytosol] + GLCN [cytosol]
   Genes: GGL01250.1 or GGK82600.1

37. Ammonia transport via diffusion
   NH3 [extracellular space] ⇌ NH3 [cytosol]
   Genes: GGK49679.1 or GGK59174.1

38. arginine/ornithine antiporter (periplasm)
   L-Arginine [extracellular space] + Ornithine [cytosol] ⇌ Ornithine [extracellular space] + L-Arginine [cytosol]
   Genes: GGL06255.1 or GGK92498.1

39. nickel transport via ABC system, EC 3.6.3.24, 7.2.2.i
   Ni2+ [extracellular space] + H2O [cytosol] + ATP [cytosol] → Ni2+ [cytosol] + ADP [cytosol] + Phosphate [cytosol] + H+ [cytosol]
   Genes: GGK59947.1 or GGL04100.1 or GGK45210.1 or GGK89072.1 or GGK50596.1 or GGK59954.1 or GGK53877.1 or GGK61645.1 or GGK91867.1 or GGK50268.1 or GGK89064.1 or GGL10488.1 or GGK59947.1 or GGK50632.1 or GGL12050.1 or GGK92686.1 or GGK59941.1 or GGK61418.1 or GGK91867.1 or GGK92704.1 or GGK61648.1 or GGL04111.1 or GGK50608.1 or GGK50268.1 or GGL10488.1 or GGL12043.1 or GGK92185.1 or GGL14602.1 or GGK45200.1

40. hexanesulfonate transport via ABC system
   hexanesulfonate [extracellular space] + H2O [cytosol] + ATP [cytosol] → hexanesulfonate [cytosol] + ADP [cytosol] + Phosphate [cytosol] + H+ [cytosol]
   Genes: GGK53152.1 or GGK93481.1 or GGK84500.1 or GGK93476.1

41. oligopeptide-transporting ATPase, EC 3.6.3.23, 3.A.1.5.-
   Gly-Met [extracellular space] + H2O [cytosol] + ATP [cytosol] → Gly-Met [cytosol] + ADP [cytosol] + Phosphate [cytosol] + H+ [cytosol]
   Genes: GGL14591.1 or GGK85492.1 or GGK59931.1 or GGK61643.1

42. phosphate-transporting ATPase, EC 3.6.3.27, 3.A.1.7.-, 7.3.2.1
   Phosphate [extracellular space] + H2O [cytosol] + ATP [cytosol] → ADP [cytosol] + 2 Phosphate [cytosol] + H+ [cytosol]
   Genes: GGK91457.1 or GGK91464.1 or GGK97902.1 or GGK91445.1 or GGK96285.1 or GGK91352.1 or GGL12708.1 or GGK75896.1 or GGK51855.1 or GGK87262.1 or GGL18738.1 or GGL12064.1 or GGK49362.1 or GGK87138.1 or GGL16310.1 or GGK91318.1 or GGK68664.1 or GGK71396.1 or GGK68798.1 or GGL12720.1 or GGL18303.1 or GGK83109.1 or GGK91447.1

43. Proline-specific permease
   GABA [extracellular space] + H+ [extracellular space] ⇌ GABA [cytosol] + H+ [cytosol]
   Genes: GGK45897.1 or GGK52098.1

44. nonpolar-amino-acid-transporting ATPase, EC 3.6.3.22
   L-Methionine [extracellular space] + H2O [cytosol] + ATP [cytosol] → ADP [cytosol] + Phosphate [cytosol] + L-Methionine [cytosol] + H+ [cytosol]
   Genes: GGK69738.1 or GGK92921.1 or GGK81260.1 or (GGK81253.1 and GGK81249.1)

45. cytochrome oxidase bo3 (ubiquinol-8: 2.5 protons)
   0.5 O2 [cytosol] + 2.5 H+ [cytosol] + Ubiquinol-8 [cytosol] → H2O [cytosol] + 2.5 H+ [extracellular space] + Ubiquinone-8 [cytosol]
   Genes: (GGK56762.1 and (GGL10586.1 or GGK56765.1 or GGK60878.1 or GGK57747.1)) or ((GGK65105.1 or GGK96030.1) and (GGK65101.1 or GGK96023.1)) or (GGL02396.1 and GGK67205.1)

46. Transport of citrate, extracellular, EC 2.A.1.6.-
   Citrate [extracellular space] + H+ [extracellular space] ⇌ Citrate [cytosol] + H+ [cytosol]
   Genes: GGL08927.1 or GGL08363.1

47. FE3t4
   fe3 [extracellular space] → fe3 [cytosol]
   Genes: GGK55463.1 and GGK55460.1

48. oligopeptide-transporting ATPase, EC 3.6.3.23, 3.A.1.5.-
   ala-L-asp-L [extracellular space] + H2O [cytosol] + ATP [cytosol] → ala-L-asp-L [cytosol] + ADP [cytosol] + Phosphate [cytosol] + H+ [cytosol]
   Genes: GGL14591.1 or GGK85492.1 or GGK59931.1 or GGK61643.1

49. NADH dehydrogenase (demethylmenaquinone-8 & 2.8 protons), EC 1.6.5.3
   NADH [cytosol] + 3.8 H+ [cytosol] + 2-Demethylmenaquinone 8 [cytosol] ⇌ NAD [cytosol] + 2.8 H+ [extracellular space] + 2-Demethylmenaquinol 8 [cytosol]
   Genes: GGK98145.1

50. ethanesulfonate transport via ABC system
   ethanesulfonate [extracellular space] + H2O [cytosol] + ATP [cytosol] → ethanesulfonate [cytosol] + ADP [cytosol] + Phosphate [cytosol] + H+ [cytosol]
   Genes: GGK53152.1 or GGK93481.1 or GGK84500.1 or GGK93476.1

51. ATP phosphohydrolase (taurine-importing), EC 3.6.3.36, 3.A.1.17.-
   Taurine [extracellular space] + H2O [cytosol] + ATP [cytosol] → Taurine [cytosol] + ADP [cytosol] + Phosphate [cytosol] + H+ [cytosol]
   Genes: GGK53152.1 or GGK93481.1 or GGK84500.1 or GGK93476.1 or GGK84507.1

52. Gly-Phe ABC transporters, EC 3.A.1.5.-
   Gly-Phe [extracellular space] + H2O [cytosol] + ATP [cytosol] → ADP [cytosol] + Phosphate [cytosol] + H+ [cytosol] + Gly-Phe [cytosol]
   Genes: GGL14591.1 or GGK85492.1 or GGK59931.1 or GGK61643.1

53. spermidine transport via ABC system, EC 3.6.3.31
   Spermidine [extracellular space] + H2O [cytosol] + ATP [cytosol] → Spermidine [cytosol] + ADP [cytosol] + Phosphate [cytosol] + H+ [cytosol]
   Genes: (GGK49258.1 and GGK49244.1 and GGK49276.1) or GGK88758.1 or GGL15003.1 or GGL14924.1

54. ferrichrome transport via ABC system
   Ferrichrome [extracellular space] + H2O [cytosol] + ATP [cytosol] → Ferrichrome [cytosol] + ADP [cytosol] + Phosphate [cytosol] + H+ [cytosol]
   Genes: GGK80007.1 and GGK79992.1 and GGK80000.1

55. D-methionine transport via ABC system, EC 7.4.2.j
   D-Methionine [extracellular space] + H2O [cytosol] + ATP [cytosol] → D-Methionine [cytosol] + ADP [cytosol] + Phosphate [cytosol] + H+ [cytosol]
   Genes: GGK81253.1 and GGK81249.1

56. Aspartate-H+ symport
   L-Aspartate [extracellular space] + H+ [extracellular space] ⇌ L-Aspartate [cytosol] + H+ [cytosol]
   Genes: GGL04384.1 or GGL04384.1

57. Butyro-betaine ABC transport
   Butyro-betaine [extracellular space] + H2O [cytosol] + ATP [cytosol] → Butyro-betaine [cytosol] + ADP [cytosol] + Phosphate [cytosol] + H+ [cytosol]
   Genes: (GGK67477.1 or GGK81956.1 or GGK99800.1) and (GGK81956.1 or GGK67474.1 or GGK99797.1) and (GGK81951.1 or GGK99822.1 or GGK67479.1)

58. Gly-Cys ABC transporters, EC 3.A.1.5.-
   Gly-Cys [extracellular space] + H2O [cytosol] + ATP [cytosol] → ADP [cytosol] + Phosphate [cytosol] + H+ [cytosol] + Gly-Cys [cytosol]
   Genes: GGK61410.1 or GGK92202.1 or GGK53875.1 or GGK50585.1 or GGK53869.1 or GGK84615.1 or GGK50283.1 or GGK92277.1 or GGL14591.1 or GGK85492.1 or GGK59931.1 or GGK61643.1

59. putrescine transport via ABC system, EC 3.6.3.31
   Putrescine [extracellular space] + H2O [cytosol] + ATP [cytosol] → ADP [cytosol] + Phosphate [cytosol] + H+ [cytosol] + Putrescine [cytosol]
   Genes: (GGK49258.1 and GGK49244.1 and GGK49276.1) or GGK88758.1 or GGL15003.1 or GGK49294.1 or GGL14924.1

60. NADH dehydrogenase (ubiquinone-8 & 3.5 protons), EC 1.6.5.3
   NADH [cytosol] + 4.5 H+ [cytosol] + Ubiquinone-8 [cytosol] ⇌ NAD [cytosol] + 3.5 H+ [extracellular space] + Ubiquinol-8 [cytosol]
   Genes: GGK98145.1 or ((GGL13707.1 or GGK94298.1) and (GGL13643.1 or GGK94338.1) and (GGL13738.1 or GGK94286.1) and (GGL13677.1 or GGK94302.1) and (GGL13700.1 or GGL06561.1) and GGL13686.1 and (GGK94292.1 or GGL13731.1) and (GGL13668.1 or GGK94316.1) and (GGL13657.1 or GGK94324.1) and (GGL13639.1 or GGK94341.1) and (GGL13673.1 or GGK94309.1) and GGL13689.1 and (GGL13650.1 or GGK94330.1) and GGL13681.1)

61. oligopeptide-transporting ATPase, EC 3.6.3.23, 3.A.1.5.-
   Gly-Gln [extracellular space] + H2O [cytosol] + ATP [cytosol] → ADP [cytosol] + Phosphate [cytosol] + H+ [cytosol] + Gly-Gln [cytosol]
   Genes: GGL14591.1 or GGK85492.1 or GGK59931.1 or GGK61643.1

62. L-asparagine transport in via proton symport
   L-Asparagine [extracellular space] + H+ [extracellular space] ⇌ H+ [cytosol] + L-Asparagine [cytosol]
   Genes: GGK71681.1

63. allantoin transport in via proton symport
   Allantoin [extracellular space] + H+ [extracellular space] ⇌ H+ [cytosol] + Allantoin [cytosol]
   Genes: GGK62065.1 or GGK75820.1 or GGK97056.1 or GGK58137.1

64. L-arabinose transport via ABC system
   L-Arabinose [extracellular space] + H2O [cytosol] + ATP [cytosol] → L-Arabinose [cytosol] + ADP [cytosol] + Phosphate [cytosol] + H+ [cytosol]
   Genes: GGK78139.1 or GGK78146.1 or GGK92468.1 or GGK78118.1

65. cytosine transport in via proton symport
   Cytosine [extracellular space] + H+ [extracellular space] ⇌ H+ [cytosol] + Cytosine [cytosol]
   Genes: GGK62065.1 or GGK75820.1 or GGK97056.1 or GGK58137.1

66. K(+)-importing ATPase, EC 3.6.3.10, 3.6.3.12, 7.2.2.d
   K+ [extracellular space] + H2O [cytosol] + ATP [cytosol] → K+ [cytosol] + ADP [cytosol] + Phosphate [cytosol] + H+ [cytosol]
   Genes: GGK52212.1 or GGK52221.1 or GGK52225.1

67. Thiamine transporter
   Thiamin [extracellular space] + H+ [extracellular space] ⇌ Thiamin [cytosol] + H+ [cytosol]
   Genes: GGK62065.1 or GGK75820.1 or GGK97056.1 or GGK58137.1

68. iron (II) transport via diffusion (extracellular to periplasm)
   Fe2+ [cytosol] ⇌ Fe2+ [extracellular space]
   Genes: GGK55457.1

69. monosaccharide-transporting ATPase, EC 3.6.3.17
   Thyminose [extracellular space] + H2O [cytosol] + ATP [cytosol] → Thyminose [cytosol] + ADP [cytosol] + Phosphate [cytosol] + H+ [cytosol]
   Genes: GGL01775.1

70. Maltose-ABC transport, EC 3.6.3.18, 3.6.3.19, 3.A.1.1.-
   H2O [cytosol] + ATP [cytosol] + Maltose [extracellular space] → ADP [cytosol] + Phosphate [cytosol] + H+ [cytosol] + Maltose [cytosol]
   Genes: GGK61769.1 or GGK69203.1 or GGK54692.1 or GGK84439.1 or GGK77588.1 or GGK99235.1 or GGK88761.1 or GGK70087.1 or GGK48659.1 or GGK46310.1 or GGK98369.1 or GGL07714.1 or GGL15009.1 or GGL10539.1 or GGK48834.1 or GGK47601.1 or GGK71594.1 or GGK61439.1 or GGK98536.1 or GGL03973.1 or GGK50999.1 or GGK69334.1 or GGK79544.1 or GGK86224.1 or GGL03909.1 or GGK54870.1 or GGK52741.1 or GGK51961.1 or GGK77984.1 or GGL08693.1 or GGK70493.1 or GGK93776.1 or GGK69154.1 or GGK83655.1 or GGK88258.1 or GGK88395.1 or GGK52873.1 or GGK84442.1 or GGK95052.1 or GGK52737.1 or GGK61774.1 or GGK93198.1 or GGK47609.1 or GGK86238.1 or GGK52867.1 or GGK98515.1 or GGK99241.1 or GGK61444.1 or GGK49112.1 or GGK92564.1 or GGK51010.1 or GGK83652.1 or GGK48840.1 or GGK69337.1 or GGK77592.1 or GGK88260.1 or GGK69214.1 or GGL08690.1 or GGK54884.1 or GGK77991.1 or GGK98356.1 or GGK48649.1 or GGK79533.1 or GGL14412.1 or GGL00417.1 or GGK88393.1 or GGK46318.1 or GGL03913.1 or GGK69161.1 or GGK54705.1 or GGK71591.1 or GGL03969.1 or GGK70110.1 or GGK61729.1 or GGL10534.1 or GGK55836.1 or GGK64270.1 or GGK64278.1 or GGK55826.1 or GGK64273.1 or GGK95030.1 or GGK55831.1

71. L-lactate reversible transport via proton symport
   L-Lactate [extracellular space] + H+ [extracellular space] ⇌ H+ [cytosol] + L-Lactate [cytosol]
   Genes: GGK95413.1

72. ATP phosphohydrolase (polar-amino-acid-importing), EC 3.6.3.21
   L-Glutamate [extracellular space] + H2O [cytosol] + ATP [cytosol] → ADP [cytosol] + Phosphate [cytosol] + L-Glutamate [cytosol] + H+ [cytosol]
   Genes: GGK89912.1 or GGK89928.1 or GGK89922.1

73. GLUt2
   L-Glutamate [extracellular space] + H+ [extracellular space] ⇌ L-Glutamate [cytosol] + H+ [cytosol]
   Genes: GGL04384.1 or GGL04384.1

74. Isethionate transport via ABC system
   Isethionate [extracellular space] + H2O [cytosol] + ATP [cytosol] → Isethionate [cytosol] + ADP [cytosol] + Phosphate [cytosol] + H+ [cytosol]
   Genes: GGK53152.1 or GGK93481.1 or GGK84500.1 or GGK93476.1

75. butanesulfonate transport via ABC system
   butanesulfonate [extracellular space] + H2O [cytosol] + ATP [cytosol] → ADP [cytosol] + Phosphate [cytosol] + H+ [cytosol] + butanesulfonate [cytosol]
   Genes: GGK53152.1 or GGK93481.1 or GGK84500.1 or GGK93476.1

76. ecotine transport in via ABC system
   Ectoine [extracellular space] + H2O [cytosol] + ATP [cytosol] → Ectoine [cytosol] + ADP [cytosol] + Phosphate [cytosol] + H+ [cytosol]
   Genes: GGK47812.1 or GGK47815.1 or GGK47808.1 or GGK47804.1

77. Glycine betaine transport via ABC system, EC 3.A.1.12.-
   BET [extracellular space] + H2O [cytosol] + ATP [cytosol] → ADP [cytosol] + Phosphate [cytosol] + H+ [cytosol] + BET [cytosol]
   Genes: ((GGK67477.1 or GGK81956.1 or GGK99800.1) and (GGK81956.1 or GGK67474.1 or GGK99797.1) and (GGK81951.1 or GGK99822.1 or GGK67479.1)) or GGK81951.1 or GGK99822.1 or GGK67479.1

78. Glycine betaine transport via proton symport, reversible, EC 2.A.1.6.-
   H+ [extracellular space] + BET [extracellular space] ⇌ H+ [cytosol] + BET [cytosol]
   Genes: GGK69693.1 or GGL04453.1 or GGK77235.1 or GGL08883.1 or GGK59120.1 or GGK87427.1

79. Inorganic phosphate transporter, EC 2.A.20.-.-
   Phosphate [cytosol] + H+ [cytosol] → Phosphate [extracellular space] + H+ [extracellular space]
   Genes: GGK91387.1 or GGK86696.1

80. Gly-Try ABC transporters, EC 3.A.1.5.-
   Gly-Tyr [extracellular space] + H2O [cytosol] + ATP [cytosol] → ADP [cytosol] + Phosphate [cytosol] + H+ [cytosol] + Gly-Tyr [cytosol]
   Genes: GGL14591.1 or GGK85492.1 or GGK59931.1 or GGK61643.1

81. sulfate-transporting ATPase, EC 3.6.3.25
   Sulfate [extracellular space] + H2O [cytosol] + ATP [cytosol] → ADP [cytosol] + Phosphate [cytosol] + Sulfate [cytosol] + H+ [cytosol]
   Genes: GGK78056.1

82. sulfate transport in via proton symport, EC 2.A.53.-.-
   Sulfate [extracellular space] + H+ [extracellular space] ⇌ Sulfate [cytosol] + H+ [cytosol]
   Genes: GGL00379.1 or GGL16463.1 or GGL17527.1

83. Proton sodium antiport
   H+ [cytosol] + Na+ [extracellular space] ⇌ H+ [extracellular space] + Na+ [cytosol]
   Genes: GGK52774.1 or GGK85292.1 or GGL09841.1 or GGK52774.1 or GGK85292.1 or GGL09841.1 or GGK45848.1 or GGK90561.1

84. cobalt (Co+2) transport via diffusion (extracellular to periplasm)
   Co2+ [cytosol] ⇌ Co2+ [extracellular space]
   Genes: GGK76660.1 or GGK76874.1 or GGK53506.1 or GGK58359.1

85. arsenobetaine transport in via ABC system
   H2O [cytosol] + ATP [cytosol] + ARSENOBETAINE [extracellular space] → ADP [cytosol] + Phosphate [cytosol] + H+ [cytosol] + ARSENOBETAINE [cytosol]
   Genes: (GGK67477.1 or GGK81956.1 or GGK99800.1) and (GGK81956.1 or GGK67474.1 or GGK99797.1) and (GGK81951.1 or GGK99822.1 or GGK67479.1)

86. L-methionine S-oxide transport via ABC system
   L-Methionine S-oxide [extracellular space] + H2O [cytosol] + ATP [cytosol] → ADP [cytosol] + Phosphate [cytosol] + H+ [cytosol] + L-Methionine S-oxide [cytosol]
   Genes: GGK81253.1 and GGK81249.1

87. Mercury (Hg+2) ABC transporter (periplasm)
   Hg2+ [cytosol] + H2O [cytosol] + ATP [cytosol] → Hg2+ [extracellular space] + ADP [cytosol] + Phosphate [cytosol] + H+ [cytosol]
   Genes: GGL14861.1 or GGK95894.1 or GGL07022.1 or GGK91823.1 or GGL18376.1 or GGL14848.1 or GGK95897.1 or GGL16446.1 or GGK51882.1 or GGK88668.1 or GGL16455.1 or GGK47079.1 or GGK51767.1

88. oligopeptide-transporting ATPase, EC 3.6.3.23, 3.A.1.5.-
   Ala-Leu [extracellular space] + H2O [cytosol] + ATP [cytosol] → ADP [cytosol] + Phosphate [cytosol] + H+ [cytosol] + Ala-Leu [cytosol]
   Genes: GGL14591.1 or GGK85492.1 or GGK59931.1 or GGK61643.1

89. nitrate-transporting ATPase, EC 3.6.3.26, 7.3.2.e
   Nitrate [extracellular space] + H2O [cytosol] + ATP [cytosol] → ADP [cytosol] + Phosphate [cytosol] + H+ [cytosol] + Nitrate [cytosol]
   Genes: GGK84507.1

90. Nitrate reductase (Menaquinol-8) (periplasm)
   2 H+ [cytosol] + Nitrate [cytosol] + Menaquinol 8 [cytosol] ⇌ H2O [cytosol] + 2 H+ [extracellular space] + Nitrite [cytosol] + Menaquinone 8 [cytosol]
   Genes: GGK60967.1 or GGK44453.1 or GGK44622.1 or GGK44617.1

91. Nitrate reductase cytochrome-c type (2 protons translocated)
   Cytochrome-C-red [cytosol] + 3 H+ [extracellular space] + Nitrate [cytosol] ⇌ Cytochrome-C-ox [cytosol] + H2O [cytosol] + Nitrite [cytosol]
   Genes: GGK44624.1 or GGK60967.1 or GGK44453.1 or GGK44622.1 or GGK44617.1

92. NADH dehydrogenase (menaquinone-8 & 2 protons), EC 1.6.5.3
   NADH [cytosol] + 3 H+ [cytosol] + Menaquinone 8 [cytosol] → NAD [cytosol] + 2 H+ [extracellular space] + Menaquinol 8 [cytosol]
   Genes: GGK98145.1

93. cytochrome oxidase bd (menaquinol-8: 2 protons) (periplasm)
   0.5 O2 [cytosol] + 2 H+ [cytosol] + Menaquinol 8 [cytosol] → H2O [cytosol] + 2 H+ [extracellular space] + Menaquinone 8 [cytosol]
   Genes: GGK56762.1 or GGL02396.1 or GGK65105.1 or GGK96030.1 or GGK67205.1 or GGK65101.1 or GGK96023.1 or GGL10586.1 or GGK56765.1 or GGK60878.1 or GGK57747.1

94. Nitrate reductase (Menaquinol-8)
   H+ [extracellular space] + Nitrate [cytosol] + Menaquinol 8 [cytosol] → H2O [cytosol] + Nitrite [cytosol] + Menaquinone 8 [cytosol]

95. Nitrate reductase (Ubiquinol-8) (periplasm), EC 1.7.99.4
   2 H+ [cytosol] + Nitrate [cytosol] + Ubiquinol-8 [cytosol] → H2O [cytosol] + 2 H+ [extracellular space] + Nitrite [cytosol] + Ubiquinone-8 [cytosol]
   Genes: GGK60967.1 or GGK44453.1

96. nitrate transport in via proton symport
   H+ [extracellular space] + Nitrate [extracellular space] ⇌ H+ [cytosol] + Nitrate [cytosol]
   Genes: GGK48748.1

97. Nitrate reductase (Ubiquinol-8), EC 1.7.99.4
   H+ [extracellular space] + Nitrate [cytosol] + Ubiquinol-8 [cytosol] → H2O [cytosol] + Nitrite [cytosol] + Ubiquinone-8 [cytosol]

98. D-malate transport in via proton symport
   D-Malate [extracellular space] + H+ [extracellular space] ⇌ H+ [cytosol] + D-Malate [cytosol]
   Genes: GGK50956.1

99. cysteate transport via ABC system
   L-Cysteate [extracellular space] + H2O [cytosol] + ATP [cytosol] → L-Cysteate [cytosol] + ADP [cytosol] + Phosphate [cytosol] + H+ [cytosol]
   Genes: GGK53152.1 or GGK93481.1 or GGK84500.1 or GGK93476.1

100. oligopeptide-transporting ATPase, EC 3.6.3.23
   gly-asp-L [extracellular space] + H2O [cytosol] + ATP [cytosol] → ADP [cytosol] + Phosphate [cytosol] + H+ [cytosol] + gly-asp-L [cytosol]
   Genes: GGL14591.1 or GGK85492.1 or GGK59931.1 or GGK61643.1

101. MOPS transport via ABC system
   MOPS [extracellular space] + H2O [cytosol] + ATP [cytosol] → MOPS [cytosol] + ADP [cytosol] + Phosphate [cytosol] + H+ [cytosol]
   Genes: GGK53152.1 or GGK93481.1 or GGK84500.1 or GGK93476.1

102. Crotono-betaine ABC transport
   crotonobetaine [extracellular space] + H2O [cytosol] + ATP [cytosol] → crotonobetaine [cytosol] + ADP [cytosol] + Phosphate [cytosol] + H+ [cytosol]
   Genes: (GGK67477.1 or GGK81956.1 or GGK99800.1) and (GGK81956.1 or GGK67474.1 or GGK99797.1) and (GGK81951.1 or GGK99822.1 or GGK67479.1)

103. sulfoacetate transport via ABC system
   Sulfoacetate [extracellular space] + H2O [cytosol] + ATP [cytosol] → ADP [cytosol] + Phosphate [cytosol] + H+ [cytosol] + Sulfoacetate [cytosol]
   Genes: GGK53152.1 or GGK93481.1 or GGK84500.1 or GGK93476.1

104. Dipeptide transport via ABC system (gly-pro-L), EC 3.A.1.5.-
   gly-pro-L [extracellular space] + H2O [cytosol] + ATP [cytosol] → ADP [cytosol] + Phosphate [cytosol] + H+ [cytosol] + gly-pro-L [cytosol]
   Genes: GGL14591.1 or GGK85492.1 or GGK59931.1 or GGK61643.1

105. cytochrome-c oxidase (H+/e- = 2), EC 1.9.3.1
   0.5 O2 [cytosol] + 6 H+ [cytosol] + 2 Cytochrome c2+ [cytosol] → H2O [cytosol] + 4 H+ [extracellular space] + 2 Cytochrome c3+ [cytosol]
   Genes: (GGK56695.1 or GGL10263.1 or GGK60865.1 or GGL10252.1 or GGL12641.1) and GGK56692.1 and GGK56748.1

106. Gly-Leu ABC transporters, EC 3.A.1.5.-
   Gly-Leu [extracellular space] + H2O [cytosol] + ATP [cytosol] → ADP [cytosol] + Phosphate [cytosol] + H+ [cytosol] + Gly-Leu [cytosol]
   Genes: GGL14591.1 or GGK85492.1 or GGK59931.1 or GGK61643.1

107. nonpolar-amino-acid-transporting ATPase, EC 3.6.3.22
   L-Isoleucine [extracellular space] + H2O [cytosol] + ATP [cytosol] → ADP [cytosol] + Phosphate [cytosol] + H+ [cytosol] + L-Isoleucine [cytosol]
   Genes: GGL13117.1 or GGL07574.1 or GGK59549.1 or GGK57918.1 or GGK75441.1 or GGK59539.1 or GGK70167.1 or GGK57923.1 or GGK70150.1 or GGK77248.1 or GGL15628.1 or GGK96347.1 or GGK57889.1 or GGL13105.1 or GGK75460.1 or GGK76961.1 or GGK76996.1 or GGK96363.1 or GGK75438.1 or GGK57909.1 or GGL13123.1 or GGK59539.1 or GGK70152.1 or GGK57895.1 or GGK76953.1 or GGL13109.1 or GGL15631.1 or GGK59546.1 or GGK77251.1 or GGK70158.1

108. Biotin ABC transporter
   BIOT [extracellular space] + H2O [cytosol] + ATP [cytosol] → ADP [cytosol] + Phosphate [cytosol] + H+ [cytosol] + BIOT [cytosol]
   Genes: GGK45904.1

109. Vitamin ABC transport
   Vitamin B12 [extracellular space] + H2O [cytosol] + ATP [cytosol] → Vitamin B12 [cytosol] + ADP [cytosol] + Phosphate [cytosol] + H+ [cytosol]
   Genes: GGK51849.1

110. Dipeptide transport via ABC system (gly-glu)
   gly-glu-L [extracellular space] + H2O [cytosol] + ATP [cytosol] → ADP [cytosol] + Phosphate [cytosol] + H+ [cytosol] + gly-glu-L [cytosol]
   Genes: GGL14591.1 or GGK85492.1 or GGK59931.1 or GGK61643.1

111. methanesulfonate transport via ABC system
   methanesulfonate [extracellular space] + H2O [cytosol] + ATP [cytosol] → ADP [cytosol] + Phosphate [cytosol] + H+ [cytosol] + methanesulfonate [cytosol]
   Genes: GGK53152.1 or GGK93481.1 or GGK84500.1 or GGK93476.1

112. oligopeptide-transporting ATPase, EC 3.6.3.23, 3.A.1.5.-
   Ala-Gln [extracellular space] + H2O [cytosol] + ATP [cytosol] → ADP [cytosol] + Phosphate [cytosol] + H+ [cytosol] + Ala-Gln [cytosol]
   Genes: GGL14591.1 or GGK85492.1 or GGK59931.1 or GGK61643.1

113. Uracil permease, EC 2.A.40.-.-
   Uracil [extracellular space] + H+ [extracellular space] ⇌ H+ [cytosol] + Uracil [cytosol]
   Genes: GGK62065.1 or GGK75820.1 or GGK97056.1 or GGK58137.1

114. Dipeptide transport via ABC system (met-ala), EC 3.A.1.5.-
   met-L-ala-L [extracellular space] + H2O [cytosol] + ATP [cytosol] → ADP [cytosol] + Phosphate [cytosol] + H+ [cytosol] + met-L-ala-L [cytosol]
   Genes: GGL14591.1 or GGK85492.1 or GGK59931.1 or GGK61643.1

115. nonpolar-amino-acid-transporting ATPase, EC 3.6.3.22
   L-Valine [extracellular space] + H2O [cytosol] + ATP [cytosol] → ADP [cytosol] + Phosphate [cytosol] + H+ [cytosol] + L-Valine [cytosol]
   Genes: GGL13117.1 or GGL07574.1 or GGK59549.1 or GGK57918.1 or GGK75441.1 or GGK59539.1 or GGK70167.1 or GGK57923.1 or GGK70150.1 or GGK77248.1 or GGL15628.1 or GGK96347.1 or GGK57889.1 or GGL13105.1 or GGK75460.1 or GGK76961.1 or GGK76996.1 or GGK96363.1 or GGK75438.1 or GGK57909.1 or GGL13123.1 or GGK59539.1 or GGK70152.1 or GGK57895.1 or GGK76953.1 or GGL13109.1 or GGL15631.1 or GGK59546.1 or GGK77251.1 or GGK70158.1

116. Dipeptide transport via ABC system (gly-asn), EC 3.A.1.5.-
   gly-asn-L [extracellular space] + H2O [cytosol] + ATP [cytosol] → gly-asn-L [cytosol] + ADP [cytosol] + Phosphate [cytosol] + H+ [cytosol]
   Genes: GGL14591.1 or GGK85492.1 or GGK59931.1 or GGK61643.1

117. Potassium uptake, EC 1.A.1.-.-
   K+ [extracellular space] ⇌ K+ [cytosol]
   Genes: GGK46243.1

118. oligopeptide-transporting ATPase, EC 3.6.3.23, 3.A.1.5.-
   Ala-His [extracellular space] + H2O [cytosol] + ATP [cytosol] → ADP [cytosol] + Phosphate [cytosol] + H+ [cytosol] + Ala-His [cytosol]
   Genes: GGL14591.1 or GGK85492.1 or GGK59931.1 or GGK61643.1

119. thiamine transport via ABC system, EC 7.6.2.p
   H2O [cytosol] + ATP [cytosol] + Thiamin [extracellular space] → ADP [cytosol] + Phosphate [cytosol] + H+ [cytosol] + Thiamin [cytosol]
   Genes: GGK49380.1 and GGK49376.1 and GGK49386.1

120. L-lysine transport out via proton antiport reversible
   L-Lysine [cytosol] + H+ [extracellular space] ⇌ L-Lysine [extracellular space] + H+ [cytosol]
   Genes: GGK55123.1 or GGL10935.1 or GGK81505.1 or GGK72088.1

121. Myo-inositol transporter 1
   L-Inositol [extracellular space] + H+ [extracellular space] ⇌ H+ [cytosol] + L-Inositol [cytosol]
   Genes: GGK84881.1

122. shikimate transport in via proton symport (periplasm)
   Shikimate [extracellular space] + H+ [extracellular space] ⇌ H+ [cytosol] + Shikimate [cytosol]
   Genes: GGK86059.1 or GGK86078.1

123. L-cystine transport via ABC system, EC 3.A.1.3.-
   L-Cystine [extracellular space] + H2O [cytosol] + ATP [cytosol] ⇌ L-Cystine [cytosol] + ADP [cytosol] + Phosphate [cytosol] + H+ [cytosol]
   Genes: GGK61525.1

124. Adenosylcobalamin transport via ABC system (periplasm), EC 3.6.3.33
   Calomide [extracellular space] + H2O [cytosol] + ATP [cytosol] → ADP [cytosol] + Phosphate [cytosol] + H+ [cytosol] + Calomide [cytosol]
   Genes: GGK51849.1

125. D-alanyl-D-alanine (DalaDala) transport via ABC system (periplasm), EC 3.6.3.23
   Ala-Ala [extracellular space] + H2O [cytosol] + ATP [cytosol] → ADP [cytosol] + Phosphate [cytosol] + H+ [cytosol] + Ala-Ala [cytosol]
   Genes: GGK92181.1 or GGK92189.1 or GGK84602.1 or GGK61406.1 or GGK85492.1 or GGK59931.1 or GGK53884.1 or GGK84599.1 or GGK92677.1

126. TRANS-RXN-213.ce
   Oxalate [extracellular space] + Formate [cytosol] ⇌ Formate [extracellular space] + Oxalate [cytosol]
   Genes: GGL10207.1

127. ATP phosphohydrolase (ferric-ion-transporting), EC 3.6.3.30, 7.2.2.e
   H2O [cytosol] + ATP [cytosol] + fe3 [extracellular space] → ADP [cytosol] + Phosphate [cytosol] + H+ [cytosol] + fe3 [cytosol]

128. O2 transport via diffusion
   O2 [extracellular space] ⇌ O2 [cytosol]

129. CO2 transporter via diffusion
   CO2 [extracellular space] ⇌ CO2 [cytosol]

130. calcium transport in/out via proton antiporter, EC 2.A.19.-.-
   Ca2+ [extracellular space] + H+ [cytosol] → Ca2+ [cytosol] + H+ [extracellular space]

131. manganese transport in via proton symport, EC 2.A.55.-.-
   Mn2+ [extracellular space] + H+ [extracellular space] → Mn2+ [cytosol] + H+ [cytosol]

132. 1,2 diacylglycerol transport via flipping (periplasm to cytoplasm, n-C18:0)
   1,2-Diacyl-sn-glycerol dioctadecanoyl [extracellular space] → 1,2-Diacyl-sn-glycerol dioctadecanoyl [cytosol]

133. Chloride/proton antiport
   H+ [cytosol] + 2 Cl- [extracellular space] → H+ [extracellular space] + 2 Cl- [cytosol]

134. Na+/Proline-L symporter
   L-Proline [extracellular space] + Na+ [extracellular space] ⇌ L-Proline [cytosol] + Na+ [cytosol]
   Genes: GGK62948.1

135. L-proline transport via diffusion (extracellular to periplasm)
   L-Proline [cytosol] ⇌ L-Proline [extracellular space]
   Genes: GGK69693.1 or GGL04453.1 or GGK77235.1 or GGL08883.1

136. L-proline transport in via proton symport
   H+ [extracellular space] + L-Proline [extracellular space] ⇌ H+ [cytosol] + L-Proline [cytosol]
   Genes: GGK69693.1 or GGL04453.1 or GGK77235.1 or GGL08883.1

137. Copper transport via ABC system
   Cu2+ [extracellular space] + H2O [cytosol] + ATP [cytosol] → Cu2+ [cytosol] + ADP [cytosol] + Phosphate [cytosol] + H+ [cytosol]
   Genes: GGL14861.1 or GGK95894.1 or GGL07022.1 or GGK91823.1 or GGL18376.1 or GGL14848.1 or GGK95897.1 or GGL16446.1 or GGK51882.1 or GGK88668.1 or GGL16455.1 or GGK47079.1 or GGK51767.1

138. Copper-transporting ATPase, EC 3.6.3.-, 3.6.3.4, 3.A.3.-.-
   H2O [cytosol] + ATP [cytosol] + Cu2+ [cytosol] → ADP [cytosol] + Phosphate [cytosol] + Cu2+ [extracellular space] + H+ [cytosol]
   Genes: GGL14861.1 or GGK95894.1 or GGL07022.1 or GGK91823.1 or GGL18376.1 or GGL14848.1 or GGK95897.1 or GGL16446.1 or GGK51882.1 or GGK88668.1 or GGL16455.1 or GGK47079.1 or GGK51767.1

139. zinc transport via ABC system, EC 3.A.1.15.-, 7.2.2.s
   Zn2+ [extracellular space] + H2O [cytosol] + ATP [cytosol] → Zn2+ [cytosol] + ADP [cytosol] + Phosphate [cytosol] + H+ [cytosol]
   Genes: GGK45003.1 or GGK45039.1 or GGK45008.1

140. ZN2t4
   Zn2+ [cytosol] + H+ [extracellular space] + K+ [extracellular space] ⇌ Zn2+ [extracellular space] + H+ [cytosol] + K+ [cytosol]
   Genes: GGK92518.1 or GGK76855.1

141. monosaccharide-transporting ATPase, EC 3.6.3.17
   D-Ribose [extracellular space] + H2O [cytosol] + ATP [cytosol] → ADP [cytosol] + Phosphate [cytosol] + H+ [cytosol] + D-Ribose [cytosol]
   Genes: GGL01775.1

142. D-ribose transport out via ABC system, EC 3.A.1.2.-
   H2O [cytosol] + ATP [cytosol] + D-Ribose [cytosol] → ADP [cytosol] + Phosphate [cytosol] + H+ [cytosol] + D-Ribose [extracellular space]
   Genes: GGL01775.1

143. magnesium transport in/out via permease (no H+), EC 1.A.35.-.-
   Mg [cytosol] ⇌ Mg [extracellular space]
   Genes: GGK76660.1 or GGK76874.1 or GGK53506.1 or GGK58359.1

144. Mg2+-importing ATPase, EC 3.6.3.2, 7.2.2.m
   H2O [cytosol] + ATP [cytosol] + Mg [extracellular space] → ADP [cytosol] + Phosphate [cytosol] + H+ [cytosol] + Mg [cytosol]

145. magnesium (Mg+2) transport in/out via proton antiport (periplasm)
   2 H+ [cytosol] + Mg [extracellular space] → 2 H+ [extracellular space] + Mg [cytosol]

Genes: GGK50956.1, GGK65101.1, GGK96023.1, GGK81253.1, GGK81249.1, GGL14861.1, GGK95894.1, GGL07022.1, GGK91823.1, GGL18376.1, GGL14848.1, GGK95897.1, GGL16446.1, GGK51882.1, GGK88668.1, GGL16455.1, GGK47079.1, GGK51767.1, GGK85334.1, GGK85363.1, GGK85341.1, GGK59120.1, GGK87427.1, GGL14591.1, GGK85492.1, GGK59931.1, GGK61643.1, GGK91387.1, GGK86696.1, GGL00072.1, GGK62948.1, GGK81080.1, GGK79921.1, GGK81084.1, GGK81068.1, GGK79926.1, GGK51849.1, GGL13917.1, GGK79915.1, GGL08020.1, GGK52027.1, GGK92971.1, GGK92983.1, GGK92986.1, GGK92979.1, GGK92974.1, GGK95698.1, GGK91753.1, GGK95700.1, GGK95690.1, GGL13117.1, GGK57918.1, GGK75441.1, GGK59539.1, GGK70167.1, GGK57923.1, GGK70150.1, GGK77248.1, GGL15628.1, GGK96347.1, GGK57889.1, GGL13105.1, GGK75460.1, GGK76961.1, GGK75438.1, GGK57909.1, GGL13123.1, GGK70152.1, GGK57895.1, GGK76953.1, GGL13109.1, GGL15631.1, GGK59546.1, GGK77251.1, GGK70158.1, GGL07574.1, GGK59549.1, GGK85506.1, GGK85498.1, GGK75444.1, GGL07572.1, GGK96363.1, GGL18148.1, GGK76996.1, GGK82600.1, GGK92181.1, GGK92189.1, GGK84602.1, GGK61406.1, GGK53884.1, GGK84599.1, GGK92677.1, GGL01250.1, GGK49679.1, GGK59174.1, GGL06255.1, GGK92498.1, GGK59947.1, GGL04100.1, GGK45210.1, GGK89072.1, GGK50596.1, GGK59954.1, GGK53877.1, GGK61645.1, GGK91867.1, GGK50268.1, GGK89064.1, GGL10488.1, GGK50632.1, GGL12050.1, GGK92686.1, GGK59941.1, GGK61418.1, GGK92704.1, GGK61648.1, GGL04111.1, GGK50608.1, GGL12043.1, GGK92185.1, GGL14602.1, GGK45200.1, GGK53152.1, GGK93481.1, GGK84500.1, GGK93476.1, GGK91457.1, GGK91464.1, GGK97902.1, GGK91445.1, GGK96285.1, GGK91352.1, GGL12708.1, GGK75896.1, GGK51855.1, GGK87262.1, GGL18738.1, GGL12064.1, GGK49362.1, GGK87138.1, GGL16310.1, GGK91318.1, GGK68664.1, GGK71396.1, GGK68798.1, GGL12720.1, GGL18303.1, GGK83109.1, GGK91447.1, GGK45897.1, GGK52098.1, GGK69738.1, GGK92921.1, GGK81260.1, GGK56762.1, GGL10586.1, GGK56765.1, GGK60878.1, GGK57747.1, GGK65105.1, GGK96030.1, GGL02396.1, GGK67205.1, GGL08927.1, GGL08363.1, GGK45003.1, GGK45039.1, GGK45008.1, GGK55463.1, GGK55460.1, GGK98145.1, GGK84507.1, GGK49258.1, GGK49244.1, GGK49276.1, GGK88758.1, GGL15003.1, GGL14924.1, GGK80007.1, GGK79992.1, GGK80000.1, GGL04384.1, GGK67477.1, GGK81956.1, GGK99800.1, GGK67474.1, GGK99797.1, GGK81951.1, GGK99822.1, GGK67479.1, GGK61410.1, GGK92202.1, GGK53875.1, GGK50585.1, GGK53869.1, GGK84615.1, GGK50283.1, GGK92277.1, GGK49294.1, GGL13707.1, GGK94298.1, GGL13643.1, GGK94338.1, GGL13738.1, GGK94286.1, GGL13677.1, GGK94302.1, GGL13700.1, GGL06561.1, GGL13686.1, GGK94292.1, GGL13731.1, GGL13668.1, GGK94316.1, GGL13657.1, GGK94324.1, GGL13639.1, GGK94341.1, GGL13673.1, GGK94309.1, GGL13689.1, GGL13650.1, GGK94330.1, GGL13681.1, GGK71681.1, GGK62065.1, GGK75820.1, GGK97056.1, GGK58137.1, GGK78139.1, GGK78146.1, GGK92468.1, GGK78118.1, GGK52212.1, GGK52221.1, GGK52225.1, GGK55457.1, GGL01775.1, GGK61769.1, GGK69203.1, GGK54692.1, GGK84439.1, GGK77588.1, GGK99235.1, GGK88761.1, GGK70087.1, GGK48659.1, GGK46310.1, GGK98369.1, GGL07714.1, GGL15009.1, GGL10539.1, GGK48834.1, GGK47601.1, GGK71594.1, GGK61439.1, GGK98536.1, GGL03973.1, GGK50999.1, GGK69334.1, GGK79544.1, GGK86224.1, GGL03909.1, GGK54870.1, GGK52741.1, GGK51961.1, GGK77984.1, GGL08693.1, GGK70493.1, GGK93776.1, GGK69154.1, GGK83655.1, GGK88258.1, GGK88395.1, GGK52873.1, GGK84442.1, GGK95052.1, GGK52737.1, GGK61774.1, GGK93198.1, GGK47609.1, GGK86238.1, GGK52867.1, GGK98515.1, GGK99241.1, GGK61444.1, GGK49112.1, GGK92564.1, GGK51010.1, GGK83652.1, GGK48840.1, GGK69337.1, GGK77592.1, GGK88260.1, GGK69214.1, GGL08690.1, GGK54884.1, GGK77991.1, GGK98356.1, GGK48649.1, GGK79533.1, GGL14412.1, GGL00417.1, GGK88393.1, GGK46318.1, GGL03913.1, GGK69161.1, GGK54705.1, GGK71591.1, GGL03969.1, GGK70110.1, GGK61729.1, GGL10534.1, GGK55836.1, GGK64270.1, GGK64278.1, GGK55826.1, GGK64273.1, GGK95030.1, GGK55831.1, GGK95413.1, GGK89912.1, GGK89928.1, GGK89922.1, GGK47812.1, GGK47815.1, GGK47808.1, GGK47804.1, GGK92518.1, GGK76855.1, GGK78056.1, GGK69693.1, GGL04453.1, GGK77235.1, GGL08883.1, GGK52774.1, GGK85292.1, GGL09841.1, GGK45848.1, GGK90561.1, GGK60967.1, GGK44453.1, GGK44622.1, GGK44617.1, GGK76660.1, GGK76874.1, GGK53506.1, GGK58359.1, GGK89234.1, GGK48748.1, GGL00379.1, GGL16463.1, GGL17527.1, GGK56695.1, GGL10263.1, GGK60865.1, GGL10252.1, GGL12641.1, GGK56692.1, GGK56748.1, GGK45904.1, GGK46243.1, GGK49380.1, GGK49376.1, GGK49386.1, GGK55123.1, GGL10935.1, GGK81505.1, GGK72088.1, GGK84881.1, GGK86059.1, GGK86078.1, GGK44624.1, GGK61525.1, GGL10207.1